Cardiolipin Biosynthesis CL(a-13:0/14:0/i-17:0/i-17:0) (SMP0230824)

Organism: Homo sapiens
Category: Metabolite Pathway / Metabolic

Summary:
Cardiolipin (CL) is an important component of the inner mitochondrial membrane where it constitutes about 20% of the total lipid composition. It is essential for the optimal function of numerous enzymes that are involved in mitochondrial energy metabolism (Wikipedia). Cardiolipin biosynthesis occurs mainly in the mitochondria, but there also exists an alternative synthesis route for CDP-diacylglycerol that takes place in the endoplasmic reticulum. This second route may supplement this pathway. All membrane-localized enzymes are coloured dark green in the image. First, dihydroxyacetone phosphate (or glycerone phosphate) from glycolysis is used by the cytosolic enzyme glycerol-3-phosphate dehydrogenase [NAD(+)] to synthesize sn-glycerol 3-phosphate. Second, the mitochondrial outer membrane enzyme glycerol-3-phosphate acyltransferase esterifies an acyl-group to the sn-1 position of sn-glycerol 3-phosphate to form 1-acyl-sn-glycerol 3-phosphate (lysophosphatidic acid or LPA). Third, the enzyme 1-acyl-sn-glycerol-3-phosphate acyltransferase converts LPA into phosphatidic acid (PA or 1,2-diacyl-sn-glycerol 3-phosphate) by esterifying an acyl-group to the sn-2 position of the glycerol backbone. PA is then transferred to the inner mitochondrial membrane to continue cardiolipin synthesis. Fourth, magnesium-dependent phosphatidate cytidylyltransferase catalyzes the conversion of PA into CDP-diacylglycerol. Fifth, CDP-diacylglycerol--glycerol-3-phosphate 3-phosphatidyltransferase synthesizes phosphatidylglycerophosphate (PGP). Sixth, phosphatidylglycerophosphatase and protein-tyrosine phosphatase dephosphorylates PGP to form phosphatidylglycerol (PG). Last, cardiolipin synthase catalyzes the synthesis of cardiolipin by transferring a phosphatidyl group from a second CDP-diacylglycerol to PG. It requires a divalent metal cation cofactor.

Proteins:
Glycerol-3-phosphate dehydrogenase [NAD(+)], cytoplasmic (GPD1, P21695); 1-Acyl-sn-glycerol-3-phosphate acyltransferase epsilon (AGPAT5, Q9NUQ2); Phosphatidate cytidylyltransferase 2 (CDS2, O95674); CDP-diacylglycerol--glycerol-3-phosphate 3-phosphatidyltransferase, mitochondrial (PGS1, Q32NB8); Phosphatidylglycerophosphatase and protein-tyrosine phosphatase 1 (PTPMT1, Q8WUK0); Cardiolipin synthase (CRLS1, Q9UJA2); Glycerol-3-phosphate acyltransferase

Genes in the diagram:
GPAM

Metabolites:
Anteisotridecanoyl-CoA; CDP-DG(i-17:0/i-17:0); Coenzyme A; Cytidine monophosphate; Cytidine triphosphate; Dihydroxyacetone phosphate; Glycerol 3-phosphate; Hydrogen Ion; LysoPA(a-13:0/0:0); NAD; NADH; PG(16:0/16:0); Phosphate; Pyrophosphate; Tetradecanoyl-CoA ; Water

Reactions among these elements:
1. Dihydroxyacetone phosphate + NADH => Glycerol 3-phosphate + NAD; catalyst: Glycerol-3-phosphate dehydrogenase [NAD(+)], cytoplasmic (GPD1)
2. Anteisotridecanoyl-CoA + Glycerol 3-phosphate => Coenzyme A + LysoPA(a-13:0/0:0); catalyst: Glycerol-3-phosphate acyltransferase (GPAM)

References:
PMID 16678169, PMID 21173190, PMID 22409430, PMID 18238778, PMID 24549054, PMID 7772607, PMID 14702039, PMID 17974005